De Novo Triacylglycerol Biosynthesis TG(10:0/13:0/i-14:0) (SMP0104885, PW105926)

Organism: Rattus norvegicus
Category: Metabolic

Steps:
1. NADH + Dihydroxyacetone phosphate + Hydrogen Ion => NAD + Glycerol 3-phosphate; catalysed by Glycerol-3-phosphate dehydrogenase [NAD(+)], cytoplasmic (Gpd1l)
2. Decanoyl-CoA + Glycerol 3-phosphate => Coenzyme A + LPA(10:0/0:0); catalysed by Glycerol-3-phosphate acyltransferase 2, mitochondrial (Gpat2)
3. Transport: LPA(10:0/0:0) [Mitochondrial Outer Membrane] => LPA(10:0/0:0) [Endoplasmic Reticulum Membrane]
4. Tridecanoyl-CoA + LPA(10:0/0:0) => Coenzyme A + PA(10:0/13:0); catalysed by 1-acylglycerol-3-phosphate O-acyltransferase 1
5. Water + PA(10:0/13:0) => DG(10:0/13:0/0:0) + Phosphate; catalysed by Lipin 2
6. DG(10:0/13:0/0:0) + Isotetradecanoyl-CoA => Coenzyme A + TG(10:0/13:0/i-14:0); catalysed by Diacylglycerol O-acyltransferase (Dgat1)

Linked pathways:
Glycolysis via Dihydroxyacetone phosphate

Proteins:
Glycerol-3-phosphate dehydrogenase [NAD(+)] (Gpd1l, D3ZAP9); Glycerol-3-phosphate acyltransferase 2, mitochondrial (Gpat2, D3ZI76); 1-acylglycerol-3-phosphate O-acyltransferase 1; Lipin 2; Diacylglycerol O-acyltransferase 1 (Dgat1, Q9ERM3)

Metabolites:
Coenzyme A; DG(10:0/13:0/0:0); Decanoyl-CoA; Dihydroxyacetone phosphate; Glycerol 3-phosphate; Hydrogen Ion; Isotetradecanoyl-CoA; LPA(10:0/0:0); NAD; NADH; PA(10:0/13:0); Phosphate; TG(10:0/13:0/i-14:0); Tridecanoyl-CoA; Water

Description:
A triglyceride (TG, triacylglycerol, TAG, or triacylglyceride) is an ester derived from glycerol and three fatty acids. Triglycerides are the main constituents of body fat in humans and other animals, as well as vegetable fat. They are also present in the blood to enable the bidirectional transference of adipose fat and blood glucose from the liver, and are a major component of human skin oils (Wikipedia). De novo biosynthesis of triglycerides is also known as the phosphatidic acid pathway, and it is mainly associated with the liver and adipose tissue. All membrane-localized enzymes are coloured dark green in the image. First, dihydroxyacetone phosphate (or glycerone phosphate) from glycolysis is used by the cytosolic enzyme glycerol-3-phosphate dehydrogenase [NAD(+)] to synthesize sn-glycerol 3-phosphate. Second, the mitochondrial outer membrane enzyme glycerol-3-phosphate acyltransferase esterifies an acyl-group to the sn-1 position of sn-glycerol 3-phosphate to form 1-acyl-sn-glycerol 3-phosphate (lysophosphatidic acid or LPA). The next three steps are localized to the endoplasmic reticulum membrane. The enzyme 1-acyl-sn-glycerol-3-phosphate acyltransferase converts LPA into phosphatidic acid (1,2-diacyl-sn-glycerol 3-phosphate) by esterifying an acyl-group to the sn-2 position of the glycerol backbone. Next, magnesium-dependent phosphatidate phosphatase catalyzes the conversion of phosphatidic acid into diacylglycerol. Last, the enzyme diacylglycerol O-acyltransferase synthesizes triacylglycerol from diacylglycerol and a fatty acyl-CoA.